Metabolic pathways - Spinacia oleracea (spinach) (part 9 of 13)
KEGG pathway soe01100
Organism: Spinacia oleracea (spinach) (Eukaryotes > Plants > Eudicots > Goosefoot family)
Genes are placed on KEGG's reference pathway by orthology. The organism may not use every step.
Only part of this genome's gene assignments is listed here.

[Further reactions]
* Mercaptopyruvate <=> L-Cysteine. L-Cysteine + 2-Oxoglutarate <=> Mercaptopyruvate + Glutamate (R00896, EC 2.6.1.1). Catalysed by aspartate aminotransferase, chloroplastic: 110798395; aspartate aminotransferase, cytoplasmic: 110775134, 110801266; aspartate aminotransferase, mitochondrial: 110783747.
* Phosphoenolpyruvate <=> Pyruvate. Nucleoside triphosphate + Pyruvate <=> NDP + Phosphoenolpyruvate (R02320, EC 2.7.1.40). Catalysed by pyruvate kinase: 110779762, 110782121, 110783680, 110784144, 110788809, 110792232, 110793796, 110804268.
* Oxaloacetate <=> L-Aspartate. L-Aspartate + H2O + Oxygen <=> Oxaloacetate + Ammonia + Hydrogen peroxide (R00357, EC 1.4.3.16). Catalysed by L-aspartate oxidase: 110802698.
* Glyoxylate <=> Glycolate. Glycolate + NAD+ <=> Glyoxylate + NADH + H+ (R00717, EC 1.1.1.29). Catalysed by glycerate dehydrogenase: 110791537.
* 2-Oxoglutarate <=> Succinyl-CoA. 2-Oxoglutarate + CoA + NAD+ <=> Succinyl-CoA + CO2 + NADH + H+ (R08549, EC 1.2.1.105). Catalysed by 2-oxoglutarate dehydrogenase E1 component: 110801206, 110805510; dihydrolipoyl dehydrogenase: 110774724, 110778144; 2-oxoglutarate dehydrogenase E2 component (dihydrolipoamide succinyltransferase): 110777112.
* trans,trans-Farnesyl diphosphate <=> Squalene. 2 trans,trans-Farnesyl diphosphate + NADPH + H+ <=> Squalene + 2 Diphosphate + NADP+ (R06223, EC 2.5.1.21). Catalysed by farnesyl-diphosphate farnesyltransferase: 110793850, 110793851, 110793852.
* trans,trans-Farnesyl diphosphate <=> Nerolidol. trans,trans-Farnesyl diphosphate + H2O <=> Nerolidol + Diphosphate (R08374, EC 4.2.3.48). Catalysed by (3S,6E)-nerolidol synthase: 110789690, 110789691.
* Lanosterol <=> 4,4-Dimethyl-5alpha-cholesta-8,14,24-trien-3beta-ol. Lanosterol + 6 Reduced ferredoxin + 6 H+ + 3 Oxygen <=> 4,4-Dimethyl-5alpha-cholesta-8,14,24-trien-3beta-ol + Formate + 6 Oxidized ferredoxin + 4 H2O (R12323, EC 1.14.15.36). Catalysed by sterol 14alpha-demethylase: 110792055, 110804460.
* Zymosterol <=> 5alpha-Cholesta-7,24-dien-3beta-ol (R04804, EC 5.3.3.5). Catalysed by cholestenol Delta-isomerase: 110776270, 110800116.
* Desmosterol <=> Cholesterol. Cholesterol + NADP+ <=> Desmosterol + H+ + NADPH (R01457, EC 1.3.1.72). Catalysed by Delta24-sterol reductase: 110787922.
* 7-Dehydrodesmosterol <=> 7-Dehydrocholesterol. 7-Dehydrodesmosterol + NADPH + H+ <=> 7-Dehydrocholesterol + NADP+ (R07507, EC 1.3.1.72). Catalysed by Delta24-sterol reductase: 110787922.
* Lathosterol <=> 5alpha-Cholesta-7,24-dien-3beta-ol. Lathosterol + NADP+ <=> 5alpha-Cholesta-7,24-dien-3beta-ol + NADPH + H+ (R05703, EC 1.3.1.72). Catalysed by Delta24-sterol reductase: 110787922.
* 2-Methylpropanoyl-CoA <=> 2-Methylprop-2-enoyl-CoA. 2-Methylpropanoyl-CoA + Acceptor <=> 2-Methylprop-2-enoyl-CoA + Reduced acceptor (R02661, EC 1.3.8.7). Catalysed by acyl-CoA dehydrogenase: 110798270.
* 2-Methylprop-2-enoyl-CoA <=> (S)-3-Hydroxyisobutyryl-CoA. 2-Methylprop-2-enoyl-CoA + H2O <=> (S)-3-Hydroxyisobutyryl-CoA (R04224, EC 4.2.1.17). Catalysed by enoyl-CoA hydratase: 110776923.
* (S)-3-Hydroxyisobutyryl-CoA <=> (S)-3-Hydroxyisobutyrate. (S)-3-Hydroxyisobutyryl-CoA + H2O <=> CoA + (S)-3-Hydroxyisobutyrate (R05064, EC 3.1.2.4). Catalysed by 3-hydroxyisobutyryl-CoA hydrolase: 110777585, 110788988, 110798189, 110803334, 110803799.
* (S)-3-Hydroxyisobutyrate <=> (S)-Methylmalonate semialdehyde. (S)-3-Hydroxyisobutyrate + NAD+ <=> (S)-Methylmalonate semialdehyde + NADH + H+ (R05066, EC 1.1.1.31). Catalysed by 3-hydroxyisobutyrate dehydrogenase: 110775513, 110789676.
* (S)-Methylmalonate semialdehyde <=> Propanoyl-CoA. (S)-Methylmalonate semialdehyde + CoA + NAD+ <=> Propanoyl-CoA + CO2 + NADH + H+ (R00935, EC 1.2.1.27). Catalysed by malonate-semialdehyde dehydrogenase (acetylating) / methylmalonate-semialdehyde dehydrogenase: 110778534, 110801410, 110801411.
* (S)-Methylmalonate semialdehyde <=> Methylmalonate. (S)-Methylmalonate semialdehyde + NAD+ + H2O <=> Methylmalonate + NADH + H+ (R03869, EC 1.2.1.3). Catalysed by aldehyde dehydrogenase (NAD+): 110782931, 110782932, 110789203, 110790139, 110791847, 110797405, 110801585, 110802654; aldehyde dehydrogenase family 7 member A1: 110804032.
* 2-Methylpropanoyl-CoA <=> [Dihydrolipoyllysine-residue (2-methylpropanoyl)transferase] S-(2-methylpropanoyl)dihydrolipoyllysine. 2-Methylpropanoyl-CoA + Enzyme N6-(dihydrolipoyl)lysine <=> CoA + [Dihydrolipoyllysine-residue (2-methylpropanoyl)transferase] S-(2-methylpropanoyl)dihydrolipoyllysine (R02662, EC 2.3.1.168). Catalysed by 2-oxoisovalerate dehydrogenase E2 component (dihydrolipoyl transacylase): 110790034.
* (9Z,12Z,15Z)-Octadecatrienoic acid <=> Phosphatidylcholine. Phosphatidylcholine + H2O <=> 1-Acyl-sn-glycero-3-phosphocholine + (9Z,12Z,15Z)-Octadecatrienoic acid (R07859, EC 3.1.1.4). Catalysed by secretory phospholipase A2: 110796803, 110796821; TAG lipase / steryl ester hydrolase / phospholipase A2 / LPA acyltransferase: 110804699.
* Phosphatidylcholine <=> Phosphatidate. Phosphatidylcholine + H2O <=> Phosphatidate + Choline (R01310, EC 3.1.4.4). Catalysed by phospholipase D1/2: 110784295, 110784347, 110785865, 110788384, 110792193, 110793209, 110794508, 110795766, 110799212, 110799260, 110799975; phospholipase D3/4: 110780386.
* (9Z,12Z,15Z)-Octadecatrienoic acid <=> Phosphatidylcholine. Phosphatidylcholine + H2O <=> 2-Acyl-sn-glycero-3-phosphocholine + (9Z,12Z,15Z)-Octadecatrienoic acid (R07860, EC 3.1.1.32). Catalysed by phospholipase A1: 110803940; phospholipase A1: 110778062, 110783419.
* Phenylpyruvate <=> 2-Hydroxyphenylacetate. Phenylpyruvate + Oxygen <=> 2-Hydroxyphenylacetate + CO2 (R01372, EC 1.13.11.27). Catalysed by 4-hydroxyphenylpyruvate dioxygenase: 110803794.
* Phenylpyruvate <=> 2-Hydroxy-3-phenylpropenoate (R01378, EC 5.3.2.1). Catalysed by phenylpyruvate tautomerase: 110786692, 110794754.
* 2-Phenylacetamide <=> Phenylacetic acid. 2-Phenylacetamide + H2O <=> Phenylacetic acid + Ammonia (R02540, EC 3.5.1.4). Catalysed by amidase: 110783183, 110786200, 110786527, 110788545.
* 3-Fumarylpyruvate <=> Fumarate + Pyruvate. 3-Fumarylpyruvate + H2O <=> Fumarate + Pyruvate (R01085, EC 3.7.1.5). Catalysed by acylpyruvate hydrolase: 110776106, 110785559.
* L-Phenylalanine <=> Phenethylamine. L-Phenylalanine <=> Phenethylamine + CO2 (R00699, EC 4.1.1.28). Catalysed by aromatic-L-amino-acid/L-tryptophan decarboxylase: 110778374, 110797808, 110797809, 110802302, 130470605.
* L-Tyrosine + 3,4-Dihydroxy-L-phenylalanine <=> Dopaquinone. 3,4-Dihydroxy-L-phenylalanine + L-Tyrosine + Oxygen <=> Dopaquinone + 3,4-Dihydroxy-L-phenylalanine + H2O (R02078, EC 1.10.3.1). Catalysed by polyphenol oxidase: 110782963, 110789071, 110796902, 110797322, 110804604.
* 3-(4-Hydroxyphenyl)pyruvate <=> 2-Hydroxy-3-(4-hydroxyphenyl)propenoate (R03342, EC 5.3.2.1). Catalysed by phenylpyruvate tautomerase: 110786692, 110794754.
* Mandelonitrile <=> Hydrogen cyanide. Mandelonitrile <=> Hydrogen cyanide + Benzaldehyde (R01767, EC 4.1.2.10). Catalysed by (R)-mandelonitrile lyase: 110785208.
* Mandelonitrile <=> Prunasin. Prunasin + H2O <=> Mandelonitrile + D-Glucose (R02558, EC 3.2.1.21). Catalysed by beta-glucosidase: 110797952, 110802166; beta-glucosidase: 110784548, 110785321, 110800827, 110800828, 110803366, 110804725; beta-glucosidase: 110785858, 110804062, 110804069, 110806118.
* Prunasin <=> Amygdalin. Prunasin + D-Glucose <=> Amygdalin + H2O (R02985, EC 3.2.1.21). Catalysed by beta-glucosidase: 110797952, 110802166; beta-glucosidase: 110784548, 110785321, 110800827, 110800828, 110803366, 110804725; beta-glucosidase: 110785858, 110804062, 110804069, 110806118.
* Caffeate <=> Caffeoyl-CoA. ATP + Caffeate + CoA <=> AMP + Diphosphate + Caffeoyl-CoA (R01943, EC 6.2.1.12). Catalysed by 4-coumarate--CoA ligase: 110785690, 110786106, 110789944, 110791236, 110792876, 110805019.
* Caffeoyl-CoA <=> Eriodictyol chalcone. Caffeoyl-CoA + 3 Malonyl-CoA <=> Eriodictyol chalcone + 4 CoA + 3 CO2 (R07988, EC 2.3.1.74). Catalysed by chalcone synthase: 110774849, 110774850, 110776933, 110784496, 110784497, 110785055, 110799468, 110799759, 110800395.
* Eriodictyol <=> Taxifolin. Eriodictyol + 2-Oxoglutarate + Oxygen <=> Taxifolin + Succinate + CO2 (R03640, EC 1.14.11.9). Catalysed by naringenin 3-dioxygenase: 110799526, 110799527, 110800737.
* Taxifolin <=> Quercetin. Taxifolin + 2-Oxoglutarate + Oxygen <=> Quercetin + Succinate + CO2 + H2O (R02160, EC 1.14.20.6). Catalysed by flavonol synthase: 110778214, 110795044.
* Isoquercitrin <=> Rutin. Isoquercitrin + UDP-L-rhamnose <=> Rutin + UDP (R04900, EC 2.4.1.159). Catalysed by flavonol-3-O-glucoside L-rhamnosyltransferase: 110803262, 110803271, 110803278.
* Quercetin <=> Isoquercitrin. Isoquercitrin + H2O <=> Quercetin + beta-D-Glucose (R13065, EC 3.2.1.21). Catalysed by beta-glucosidase: 110784548, 110785321, 110800827, 110800828, 110803366, 110804725; beta-glucosidase: 110785858, 110804062, 110804069, 110806118.
* Taxifolin <=> Dihydrokaempferol. Dihydrokaempferol + [Reduced NADPH---hemoprotein reductase] + Oxygen <=> Taxifolin + [Oxidized NADPH---hemoprotein reductase] + H2O (R03124, EC 1.14.14.82). Catalysed by flavonoid 3'-monooxygenase: 110789886.
* Dihydrokaempferol <=> cis-3,4-Leucopelargonidin. cis-3,4-Leucopelargonidin + 2-Oxoglutarate + Oxygen <=> Dihydrokaempferol + Succinate + CO2 + H2O (R06540, EC 1.14.20.4). Catalysed by anthocyanidin synthase: 110784326.
* Caffeate <=> Ferulate. S-Adenosyl-L-methionine + Caffeate <=> S-Adenosyl-L-homocysteine + Ferulate (R03366, EC 2.1.1.68). Catalysed by caffeic acid 3-O-methyltransferase / acetylserotonin O-methyltransferase / flavone 3'-O-methyltransferase: 110778083, 110780238, 110784083, 110784177, 110784196, 110785731, 110785749, 110797580, 110797596, 110797628, 110801392.
* Ferulate <=> Feruloyl-CoA. ATP + Ferulate + CoA <=> AMP + Diphosphate + Feruloyl-CoA (R02194, EC 6.2.1.12). Catalysed by 4-coumarate--CoA ligase: 110785690, 110786106, 110789944, 110791236, 110792876, 110805019.
* 5-Hydroxyferuloyl-CoA <=> 5-Hydroxyconiferaldehyde. 5-Hydroxyferuloyl-CoA + NADPH + H+ <=> 5-Hydroxyconiferaldehyde + CoA + NADP+ (R06569, EC 1.2.1.44). Catalysed by cinnamoyl-CoA reductase: 110801263, 110805090.
* 5-Hydroxyferuloyl-CoA <=> Sinapoyl-CoA. 5-Hydroxyferuloyl-CoA + S-Adenosyl-L-methionine <=> Sinapoyl-CoA + S-Adenosyl-L-homocysteine (R06578, EC 2.1.1.104). Catalysed by caffeoyl-CoA O-methyltransferase: 110779299, 110782641, 110794362, 110800103, 110800104, 110802224, 110803457, 110803466.
* Sinapoyl-CoA <=> Sinapoyl aldehyde. Sinapoyl aldehyde + CoA + NADP+ <=> Sinapoyl-CoA + NADPH + H+ (R02220, EC 1.2.1.44). Catalysed by cinnamoyl-CoA reductase: 110801263, 110805090.
* Ferulate <=> 5-Hydroxyferulic acid. Ferulate + NADPH + H+ + Oxygen <=> 5-Hydroxyferulic acid + NADP+ + H2O (R07440, EC 1.14.13.-). Catalysed by ferulate-5-hydroxylase: 110789712, 110804038.
* 5-Hydroxyferulic acid <=> Sinapate. S-Adenosyl-L-methionine + 5-Hydroxyferulic acid <=> S-Adenosyl-L-homocysteine + Sinapate (R02379, EC 2.1.1.68). Catalysed by caffeic acid 3-O-methyltransferase / acetylserotonin O-methyltransferase / flavone 3'-O-methyltransferase: 110778083, 110780238, 110784083, 110784177, 110784196, 110785731, 110785749, 110797580, 110797596, 110797628, 110801392.
* Sinapate <=> Sinapoyl-CoA. ATP + Sinapate + CoA <=> AMP + Diphosphate + Sinapoyl-CoA (R02221, EC 6.2.1.12). Catalysed by 4-coumarate--CoA ligase: 110785690, 110786106, 110789944, 110791236, 110792876, 110805019.
* 5-Hydroxyferulic acid <=> 5-Hydroxyferuloyl-CoA. 5-Hydroxyferulic acid + CoA + ATP <=> 5-Hydroxyferuloyl-CoA + AMP + Diphosphate (R06583, EC 6.2.1.12). Catalysed by 4-coumarate--CoA ligase: 110785690, 110786106, 110789944, 110791236, 110792876, 110805019.
* 4-Coumaryl alcohol <=> p-Hydroxyphenyl lignin (R04007, EC 1.11.1.7). Catalysed by peroxidase: 110774903, 110775253, 110775794, 110775801, 110775818, 110776333, 110776334, 110776336, 110777071, 110777320, 110777365, 110777722, 110777742, 110778068, 110778567, 110778909, 110779680, 110779681, 110781231, 110782286, 110782445, 110782806, 110783588, 110783589, 110783590, 110783593, 110783749, 110783750, 110783752, 110783753, 110785109, 110785280, 110785281, 110785287, 110785575, 110786749, 110786750, 110787116, 110787344, 110788762, 110789073, 110789504, 110790015, 110790207, 110790341, 110790560, 110790901, 110790916, 110790939, 110791652, 110791854, 110791880, 110791958, 110792441, 110792611, 110792612, 110792621, 110792623, 110792657, 110793126, 110793313, 110793341, 110793343, 110793344, 110793347, 110793348, 110793449, 110795129, 110795174, 110796277, 110796664, 110796672, 110797276, 110797277, 110797364, 110797383, 110797385, 110797653, 110797658, 110797665, 110797675, 110797962, 110798180, 110798241, 110798333, 110798478, 110798898, 110799262, 110799312, 110800239, 110800241, 110800242, 110801469, 110802278, 110802627, 110803591, 110803977, 110803978, 110804146, 110805573, 110805574, 110805575, 110805576, 110805577, 110805578, 110805579, 130472449; peroxiredoxin 6: 110779424.
* 5-O-Caffeoylshikimic acid <=> Caffeate. 5-O-Caffeoylshikimic acid + H2O <=> Caffeate + Shikimate (R10701, EC 3.1.1.-). Catalysed by caffeoylshikimate esterase: 110774716, 110793624, 110798588, 110799003.
* Coniferyl alcohol <=> Guaiacyl lignin (R02596, EC 1.11.1.7). Catalysed by peroxidase: 110774903, 110775253, 110775794, 110775801, 110775818, 110776333, 110776334, 110776336, 110777071, 110777320, 110777365, 110777722, 110777742, 110778068, 110778567, 110778909, 110779680, 110779681, 110781231, 110782286, 110782445, 110782806, 110783588, 110783589, 110783590, 110783593, 110783749, 110783750, 110783752, 110783753, 110785109, 110785280, 110785281, 110785287, 110785575, 110786749, 110786750, 110787116, 110787344, 110788762, 110789073, 110789504, 110790015, 110790207, 110790341, 110790560, 110790901, 110790916, 110790939, 110791652, 110791854, 110791880, 110791958, 110792441, 110792611, 110792612, 110792621, 110792623, 110792657, 110793126, 110793313, 110793341, 110793343, 110793344, 110793347, 110793348, 110793449, 110795129, 110795174, 110796277, 110796664, 110796672, 110797276, 110797277, 110797364, 110797383, 110797385, 110797653, 110797658, 110797665, 110797675, 110797962, 110798180, 110798241, 110798333, 110798478, 110798898, 110799262, 110799312, 110800239, 110800241, 110800242, 110801469, 110802278, 110802627, 110803591, 110803977, 110803978, 110804146, 110805573, 110805574, 110805575, 110805576, 110805577, 110805578, 110805579, 130472449; peroxiredoxin 6: 110779424.
* Sinapyl alcohol <=> Syringyl lignin (R03919, EC 1.11.1.7). Catalysed by peroxidase: 110774903, 110775253, 110775794, 110775801, 110775818, 110776333, 110776334, 110776336, 110777071, 110777320, 110777365, 110777722, 110777742, 110778068, 110778567, 110778909, 110779680, 110779681, 110781231, 110782286, 110782445, 110782806, 110783588, 110783589, 110783590, 110783593, 110783749, 110783750, 110783752, 110783753, 110785109, 110785280, 110785281, 110785287, 110785575, 110786749, 110786750, 110787116, 110787344, 110788762, 110789073, 110789504, 110790015, 110790207, 110790341, 110790560, 110790901, 110790916, 110790939, 110791652, 110791854, 110791880, 110791958, 110792441, 110792611, 110792612, 110792621, 110792623, 110792657, 110793126, 110793313, 110793341, 110793343, 110793344, 110793347, 110793348, 110793449, 110795129, 110795174, 110796277, 110796664, 110796672, 110797276, 110797277, 110797364, 110797383, 110797385, 110797653, 110797658, 110797665, 110797675, 110797962, 110798180, 110798241, 110798333, 110798478, 110798898, 110799262, 110799312, 110800239, 110800241, 110800242, 110801469, 110802278, 110802627, 110803591, 110803977, 110803978, 110804146, 110805573, 110805574, 110805575, 110805576, 110805577, 110805578, 110805579, 130472449; peroxiredoxin 6: 110779424.
* 2,3-Bisphospho-D-glycerate <=> 2-Phospho-D-glycerate. 2,3-Bisphospho-D-glycerate + H2O <=> 2-Phospho-D-glycerate + Orthophosphate (R09532, EC 3.1.3.80). Catalysed by multiple inositol-polyphosphate phosphatase / 2,3-bisphosphoglycerate 3-phosphatase: 110781869.
* D-Fructose 6-phosphate <=> D-Fructose 1,6-bisphosphate. Diphosphate + D-Fructose 6-phosphate <=> Orthophosphate + D-Fructose 1,6-bisphosphate (R00764, EC 2.7.1.90). Catalysed by diphosphate-dependent phosphofructokinase: 110777041, 110794989.
* D-Ribulose 5-phosphate <=> D-Ribulose. ATP + D-Ribulose <=> ADP + D-Ribulose 5-phosphate (R01526, EC 2.7.1.47). Catalysed by D-ribulokinase: 110779486; D-ribulokinase: 110789567.
* GTP <=> GMP. GTP + H2O <=> GMP + Diphosphate (R00426, EC 3.6.1.9). Catalysed by ectonucleotide pyrophosphatase/phosphodiesterase family member 1/3: 110793855.
* GMP <=> GDP. GDP + H2O <=> GMP + Orthophosphate (R00328, EC 3.6.1.5). Catalysed by apyrase: 110782987, 110798615; apyrase: 110783954.
* GDP <=> GTP. GTP + H2O <=> GDP + Orthophosphate (R00335, EC 3.6.1.5). Catalysed by apyrase: 110782987, 110798615; apyrase: 110783954.
* GTP <=> Guanosine 3'-diphosphate 5'-triphosphate. ATP + GTP <=> AMP + Guanosine 3'-diphosphate 5'-triphosphate (R00429, EC 2.7.6.5). Catalysed by GTP pyrophosphokinase: 110790977, 110801566, 110803937.
* GDP <=> GTP. GTP + Pyruvate <=> GDP + Phosphoenolpyruvate (R00430, EC 2.7.1.40). Catalysed by pyruvate kinase: 110779762, 110782121, 110783680, 110784144, 110788809, 110792232, 110793796, 110804268.
* GTP <=> 3',5'-Cyclic GMP. GTP <=> 3',5'-Cyclic GMP + Diphosphate (R00434, EC 4.6.1.2). Catalysed by leucine-rich repeat receptor-like protein kinase PEPR: 110783416, 110785206; guanylate cyclase: 110785500.
* Guanine <=> GMP. GMP + Diphosphate <=> Guanine + 5-Phospho-alpha-D-ribose 1-diphosphate (R01229, EC 2.4.2.8). Catalysed by hypoxanthine phosphoribosyltransferase: 110802714.
* Guanosine <=> Xanthosine. Guanosine + H2O <=> Xanthosine + Ammonia (R02145, EC 3.5.4.15). Catalysed by guanosine deaminase: 110788404.
* Xanthine <=> Xanthosine 5'-phosphate. Xanthosine 5'-phosphate + Diphosphate <=> Xanthine + 5-Phospho-alpha-D-ribose 1-diphosphate (R02142, EC 2.4.2.8). Catalysed by hypoxanthine phosphoribosyltransferase: 110802714.
* Xanthosine 5'-phosphate <=> Xanthosine. Xanthosine 5'-phosphate + H2O <=> Xanthosine + Orthophosphate (R02719, EC 3.1.3.5). Catalysed by 5'/3'-nucleotidase: 110796923, 110797735, 110801045.
* 1,7-Dimethylxanthine <=> 1,7-Dimethyluric acid. 1,7-Dimethylxanthine + Oxygen + H2O <=> 1,7-Dimethyluric acid + Hydrogen peroxide (R07977, EC 1.17.3.2). Catalysed by xanthine dehydrogenase/oxidase: 110801608.
* dGTP <=> dGMP. dGTP + H2O <=> dGMP + Diphosphate (R01855, EC 3.6.1.-). Catalysed by XTP/dITP diphosphohydrolase: 110778164.
* Deoxyguanosine <=> dGMP. dGMP + H2O <=> Deoxyguanosine + Orthophosphate (R01968, EC 3.1.3.5, 3.1.3.89). Catalysed by 5'/3'-nucleotidase: 110796923, 110797735, 110801045; 5'-deoxynucleotidase: 110776417, 110786333.
* Dihydrofolate <=> Folate. Dihydrofolate + NAD+ <=> Folate + NADH + H+ (R02235, EC 1.5.1.3). Catalysed by dihydrofolate reductase / thymidylate synthase: 110803064.
* Folate <=> Tetrahydrofolate. Tetrahydrofolate + 2 NAD+ <=> Folate + 2 NADH + 2 H+ (R00937, EC 1.5.1.3). Catalysed by dihydrofolate reductase / thymidylate synthase: 110803064.
* Tetrahydrofolate <=> 10-Formyltetrahydrofolate. 10-Formyltetrahydrofolate + H2O <=> Formate + Tetrahydrofolate (R00944, EC 3.5.1.10). Catalysed by formyltetrahydrofolate deformylase: 110795798.
* Folinic acid <=> 5,10-Methenyltetrahydrofolate. ATP + Folinic acid + H+ <=> ADP + Orthophosphate + 5,10-Methenyltetrahydrofolate (R02301, EC 6.3.3.2). Catalysed by 5-formyltetrahydrofolate cyclo-ligase: 110789517, 110794467, 110802890.
* Tetrahydrofolate <=> 10-Formyltetrahydrofolate. L-Methionyl-tRNA + 10-Formyltetrahydrofolate <=> Tetrahydrofolate + N-Formylmethionyl-tRNA (R03940, EC 2.1.2.9). Catalysed by methionyl-tRNA formyltransferase: 110797540.
* Tetrahydrofolate <=> 5,10-Methenyltetrahydrofolate. 5'-Phosphoribosylglycinamide + 5,10-Methenyltetrahydrofolate + H2O <=> 5'-Phosphoribosyl-N-formylglycinamide + Tetrahydrofolate (R04326, EC 2.1.2.2). Catalysed by phosphoribosylglycinamide formyltransferase: 110781773.
* Folate <=> Tetrahydrofolate. Tetrahydrofolate + 2 NADP+ <=> Folate + 2 NADPH + 2 H+ (R00940, EC 1.5.1.3). Catalysed by dihydrofolate reductase / thymidylate synthase: 110803064.
* Dihydrofolate <=> Folate. Dihydrofolate + NADP+ <=> Folate + NADPH + H+ (R02236, EC 1.5.1.3). Catalysed by dihydrofolate reductase / thymidylate synthase: 110803064.
* Methanethiol <=> Hydrogen sulfide. Methanethiol + Oxygen + H2O <=> Hydrogen sulfide + Formaldehyde + Hydrogen peroxide (R01851, EC 1.8.3.4). Catalysed by methanethiol oxidase: 110776406.
* Thiosulfate <=> Sulfite. Thiosulfate + Cyanide ion <=> Sulfite + Thiocyanate (R01931, EC 2.8.1.1). Catalysed by thiosulfate/3-mercaptopyruvate sulfurtransferase: 110804417.
* Sulfate <=> Adenylyl sulfate. ADP + Sulfate <=> Orthophosphate + Adenylyl sulfate (R00530, EC 2.7.7.5). Catalysed by sulfate adenylyltransferase (ADP) / adenylylsulfatase: 110788318.
* ADP <=> AMP. ADP + H2O <=> AMP + Orthophosphate (R00122, EC 3.6.1.5). Catalysed by apyrase: 110782987, 110798615; apyrase: 110783954.
* AMP <=> Adenosine. ATP + Adenosine <=> ADP + AMP (R00185, EC 2.7.1.20). Catalysed by adenosine kinase: 110796217.
* AMP <=> Adenine. AMP + Diphosphate <=> Adenine + 5-Phospho-alpha-D-ribose 1-diphosphate (R00190, EC 2.4.2.7). Catalysed by adenine phosphoribosyltransferase: 110788393, 110795246, 110796342.
* ATP <=> AMP. ATP + H2O <=> AMP + Diphosphate (R00087, EC 3.6.1.9). Catalysed by ectonucleotide pyrophosphatase/phosphodiesterase family member 1/3: 110793855.
* dATP <=> dADP. dATP + Pyruvate <=> dADP + Phosphoenolpyruvate (R01138, EC 2.7.1.40). Catalysed by pyruvate kinase: 110779762, 110782121, 110783680, 110784144, 110788809, 110792232, 110793796, 110804268.
* dADP <=> dAMP. ATP + dAMP <=> ADP + dADP (R01547, EC 2.7.4.3). Catalysed by adenylate kinase: 110786006, 110787307, 110787310, 110790117, 110790577, 110792993, 110799886, 110801950; adenylate kinase: 110802747.
* dAMP <=> Deoxyadenosine. dAMP + H2O <=> Deoxyadenosine + Orthophosphate (R02088, EC 3.1.3.5, 3.1.3.89). Catalysed by 5'/3'-nucleotidase: 110796923, 110797735, 110801045; 5'-deoxynucleotidase: 110776417, 110786333.
* Sulfate <=> Adenylyl sulfate. Adenylyl sulfate + H2O <=> AMP + Sulfate (R00531, EC 3.6.2.1). Catalysed by sulfate adenylyltransferase (ADP) / adenylylsulfatase: 110788318.
* Sulfite <=> Sulfate. Sulfite + Oxygen + H2O <=> Sulfate + Hydrogen peroxide (R00533, EC 1.8.3.1). Catalysed by sulfite oxidase: 110783516.
* S-Sulfanylglutathione <=> Sulfite. S-Sulfanylglutathione + Oxygen + H2O <=> Glutathione + Sulfite (R08678, EC 1.13.11.18). Catalysed by sulfur dioxygenase: 110775567.
* L-Methionine <=> Methanethiol. L-Methionine + H2O <=> Methanethiol + Ammonia + 2-Oxobutanoate (R00654, EC 4.4.1.11). Catalysed by methionine-gamma-lyase: 110796239.
* L-Methionine <=> 4-Methylthio-2-oxobutanoic acid. L-Methionine + Indolepyruvate <=> 4-Methylthio-2-oxobutanoic acid + L-Tryptophan (R12055, EC 2.6.1.-). Catalysed by aromatic aminotransferase: 110787790.
* Phytyl diphosphate <=> Geranylgeranyl diphosphate. Geranylgeranyl diphosphate + 3 H+ + 3 NADPH <=> Phytyl diphosphate + 3 NADP+ (R02063, EC 1.3.1.83). Catalysed by geranylgeranyl diphosphate/geranylgeranyl-bacteriochlorophyllide a reductase: 110798610, 110799455.
* 1-(5'-Phosphoribosyl)-5-amino-4-imidazolecarboxamide <=> 5-Amino-4-imidazolecarboxyamide. 1-(5'-Phosphoribosyl)-5-amino-4-imidazolecarboxamide + Diphosphate <=> 5-Amino-4-imidazolecarboxyamide + 5-Phospho-alpha-D-ribose 1-diphosphate (R04378, EC 2.4.2.7). Catalysed by adenine phosphoribosyltransferase: 110788393, 110795246, 110796342.
* IMP <=> Hypoxanthine. IMP + Diphosphate <=> Hypoxanthine + 5-Phospho-alpha-D-ribose 1-diphosphate (R01132, EC 2.4.2.8). Catalysed by hypoxanthine phosphoribosyltransferase: 110802714.
* Dimethylallyl diphosphate <=> tRNA containing 6-isopentenyladenosine. Dimethylallyl diphosphate + tRNA adenine <=> Diphosphate + tRNA containing 6-isopentenyladenosine (R01122, EC 2.5.1.75). Catalysed by tRNA dimethylallyltransferase: 110785872, 110788222.
* Dimethylallyl diphosphate <=> Isopentenyladenosine-5'-triphosphate. Dimethylallyl diphosphate + ATP <=> Isopentenyladenosine-5'-triphosphate + Diphosphate (R08051, EC 2.5.1.112). Catalysed by adenylate dimethylallyltransferase (cytokinin synthase): 110776384, 110776590, 110798332, 110805102.
* Isopentenyladenosine-5'-triphosphate <=> trans-Zeatin riboside triphosphate. Isopentenyladenosine-5'-triphosphate + [Reduced NADPH---hemoprotein reductase] + Oxygen <=> trans-Zeatin riboside triphosphate + [Oxidized NADPH---hemoprotein reductase] + H2O (R08053). Catalysed by cytokinin trans-hydroxylase: 110777143.
* 3-Methyl-2-oxobutanoic acid <=> [Dihydrolipoyllysine-residue (2-methylpropanoyl)transferase] S-(2-methylpropanoyl)dihydrolipoyllysine. 3-Methyl-2-oxobutanoic acid + Enzyme N6-(lipoyl)lysine <=> [Dihydrolipoyllysine-residue (2-methylpropanoyl)transferase] S-(2-methylpropanoyl)dihydrolipoyllysine + CO2 (R01701, EC 1.2.4.4). Catalysed by 2-oxoisovalerate dehydrogenase E1 component subunit alpha: 110782031, 110800751; 2-oxoisovalerate dehydrogenase E1 component subunit beta: 110790429.
* 2-Oxobutanoate <=> 2-(alpha-Hydroxypropyl)thiamine diphosphate. 2-Oxobutanoate + Thiamin diphosphate <=> 2-(alpha-Hydroxypropyl)thiamine diphosphate + CO2 (R10996, EC 1.2.4.4). Catalysed by 2-oxoisovalerate dehydrogenase E1 component subunit alpha: 110782031, 110800751; 2-oxoisovalerate dehydrogenase E1 component subunit beta: 110790429.
* 2-(alpha-Hydroxypropyl)thiamine diphosphate <=> Enzyme N6-(S-propyldihydrolipoyl)lysine. 2-(alpha-Hydroxypropyl)thiamine diphosphate + Enzyme N6-(lipoyl)lysine <=> Enzyme N6-(S-propyldihydrolipoyl)lysine + Thiamin diphosphate (R10997, EC 1.2.4.4). Catalysed by 2-oxoisovalerate dehydrogenase E1 component subunit alpha: 110782031, 110800751; 2-oxoisovalerate dehydrogenase E1 component subunit beta: 110790429.
* (S)-3-Methyl-2-oxopentanoic acid <=> [Dihydrolipoyllysine-residue (2-methylpropanoyl)transferase] S-(2-methylbutanoyl)dihydrolipoyllysine. (S)-3-Methyl-2-oxopentanoic acid + Enzyme N6-(lipoyl)lysine <=> [Dihydrolipoyllysine-residue (2-methylpropanoyl)transferase] S-(2-methylbutanoyl)dihydrolipoyllysine + CO2 (R04225, EC 1.2.4.4). Catalysed by 2-oxoisovalerate dehydrogenase E1 component subunit alpha: 110782031, 110800751; 2-oxoisovalerate dehydrogenase E1 component subunit beta: 110790429.
* (S)-2-Methylbutanoyl-CoA <=> [Dihydrolipoyllysine-residue (2-methylpropanoyl)transferase] S-(2-methylbutanoyl)dihydrolipoyllysine. (S)-2-Methylbutanoyl-CoA + Enzyme N6-(dihydrolipoyl)lysine <=> CoA + [Dihydrolipoyllysine-residue (2-methylpropanoyl)transferase] S-(2-methylbutanoyl)dihydrolipoyllysine (R03174, EC 2.3.1.168). Catalysed by 2-oxoisovalerate dehydrogenase E2 component (dihydrolipoyl transacylase): 110790034.
* alpha-D-Glucose <=> D-Fructose (R00878, EC 5.3.1.5). Catalysed by xylose isomerase: 110783082.
* D-Fructose <=> D-Fructose 6-phosphate. ATP + D-Fructose <=> ADP + D-Fructose 6-phosphate (R00760, EC 2.7.1.1, 2.7.1.4). Catalysed by hexokinase: 110775512, 110783284, 110796875, 110796876, 110796877, 110800744; fructokinase: 110776690, 110782439, 110802803, 110803371, 110804384.
* D-Fructose 1-phosphate <=> Glycerone phosphate. D-Fructose 1-phosphate <=> Glycerone phosphate + D-Glyceraldehyde (R02568, EC 4.1.2.13). Catalysed by fructose-bisphosphate aldolase, class I: 110778464, 110782089, 110786983, 110789721, 110792711, 110798352.
* alpha-D-Glucose <=> beta-D-Glucose (R01602, EC 5.1.3.3). Catalysed by aldose 1-epimerase: 110777595, 110778491, 110783282, 110800252.
* beta-D-Glucose <=> beta-D-Glucose 6-phosphate. ATP + beta-D-Glucose <=> ADP + beta-D-Glucose 6-phosphate (R01600, EC 2.7.1.1). Catalysed by hexokinase: 110775512, 110783284, 110796875, 110796876, 110796877, 110800744.
* CTP <=> CMP. CTP + H2O <=> CMP + Diphosphate (R00515, EC 3.6.1.9). Catalysed by ectonucleotide pyrophosphatase/phosphodiesterase family member 1/3: 110793855.
* CMP <=> Cytidine. CMP + H2O <=> Cytidine + Orthophosphate (R00511, EC 3.1.3.5, 3.1.3.91). Catalysed by 5'/3'-nucleotidase: 110796923, 110797735, 110801045; 7-methylguanosine nucleotidase: 110784536.
* Cytidine <=> Uridine. Cytidine + H2O <=> Uridine + Ammonia (R01878, EC 3.5.4.5). Catalysed by cytidine deaminase: 110793860.
